One subsystem of AGORA2 Enterococcus casseliflavus EC30, a genome-scale metabolic model of Enterococcus casseliflavus EC30, version 2.01: 6 reactions.

reaction | equation | compartment | EC | gene rule | PMID
Cobinamide adenyltransferase | ATP + Cobinamide + H+ <-> Adenosyl cobinamide + triphosphate(5-) | cytosol | 2.5.1.17 | - | -
Adenosyl cobinamide kinase | Adenosyl cobinamide + ATP -> Adenosyl cobinamide phosphate + ADP + H+ | cytosol | 2.7.1.156 | - | -
Adenosyl cobinamide phosphate guanyltransferase | Adenosyl cobinamide phosphate + GTP + H+ -> Adenosine-GDP-cobinamide + Diphosphate | cytosol | 2.7.1.156 | - | -
Adenosylcobalamin 5-phosphate synthase | Adenosine-GDP-cobinamide + N1-(alpha-D-ribosyl)-5,6-dimethylbenzimidazole -> Adenosylcobalamin + GMP + H+ | cytosol | 3.1.3.73 | - | -
Oxygen Independent coproporphyrinogen-III oxidase | 2 S-Adenosyl-L-methionine + Coproporphyrinogen III -> 2 CO2 + 2 5-Deoxyadenosine + 2 L-methionine + Protoporphyrinogen IX | cytosol | 1.3.99.22 | - | -
alpha-ribazole 5-phosphate phosphatase | N1-(5-Phospho-alpha-D-ribosyl)-5,6-dimethylbenzimidazole + H2O -> phosphate + N1-(alpha-D-ribosyl)-5,6-dimethylbenzimidazole | cytosol | 3.1.3.- | - | -

Subsystem: Vitamin B12 metabolism